486.36 (emmamglass/PATHGENN): Transport
Organism: Neisseria lactamica
42 reactions.
The model file names no subsystems; reactions are grouped by the subsystem or pathway that their identifiers have in BiGG, VMH, KEGG or MetaCyc, so a group may be only a fragment of its pathway.

reaction | equation | compartment | EC | gene rule | PMID
Nonpolar-Amino-Acid-Transporting Atpase | L-Proline [extracellular] + H2O [extracellular] + ATP [cytosol] -> ADP [cytosol] + Phosphate [cytosol] + H+ [cytosol] + L-Proline [cytosol] | several | 3.6.3.22 | - | -
Atp Phosphohydrolase (Polar-Amino-Acid-Importing) | L-Threonine [extracellular] + H2O [extracellular] + ATP [cytosol] -> ADP [cytosol] + Phosphate [cytosol] + H+ [cytosol] + L-Threonine [cytosol] | several | 3.6.3.21 | - | -
Mg2+-Importing Atpase | Mg [extracellular] + H2O [extracellular] + ATP [cytosol] -> ADP [cytosol] + Phosphate [cytosol] + H+ [cytosol] + Mg [cytosol] | several | 3.6.3.2, 7.2.2.m | - | -
Riboflavin permease | Riboflavin [extracellular] <-> Riboflavin [cytosol] | several | - | - | -
Vitamin B6 Transport (Plasma Membrane) | Pyridoxol [extracellular] <-> Pyridoxol [cytosol] | several | - | - | -
Nicotinamide Transport | Nicotinamide [extracellular] <-> Nicotinamide [cytosol] | several | - | - | -
JM_Cre_733 | Oxaloacetate [extracellular] + H+ [extracellular] + Citrate [extracellular] <-> Oxaloacetate [cytosol] + H+ [cytosol] + Citrate [cytosol] | several | - | - | -
Tetrathionate Reductase | Tetrathionate [extracellular] + methymenaquinol 7 [extracellular] <-> methylmenaquinone 7 [cytosol] + 2 H2S2O3 [cytosol] | several | - | - | -
Sulfite Reductase (methylmenaquinone) | Sulfite [extracellular] + 3 methymenaquinol 7 [extracellular] <-> 3 H2O [cytosol] + H2S [cytosol] + 3 methylmenaquinone 7 [cytosol] | several | - | - | -
guanosine transport via diffusion (extracellular to periplasm) | Guanosine [extracellular] <-> Guanosine [cytosol] | several | - | - | -
Light_rxn_1 | 2 NADPH [cytosol] + O2 [cytosol] + 14 H+ [cytosol] -> 2 H2O [extracellular] + 2 NADP [cytosol] + 12 H+ [extracellular] | several | - | - | -
Cotransport of L-methionine and H+ | 2 L-Methionine [extracellular] + 2 H+ [extracellular] <-> 2 L-Methionine [cytosol] + 2 H+ [cytosol] | several | - | - | -
L-asparagine transport via ABC system (periplasm) | L-Asparagine [extracellular] + H2O [extracellular] + ATP [cytosol] -> ADP [cytosol] + Phosphate [cytosol] + H+ [cytosol] + L-Asparagine [cytosol] | several | 3.6.3.21 | - | -
Oxaloacetate Decarboxylase (na pump) | Oxaloacetate [extracellular] + H+ [extracellular] + 2 Na+ [extracellular] <-> CO2 [cytosol] + Pyruvate [cytosol] + 2 Na+ [cytosol] | several | - | - | -
sulfate transport exchange via proton symport | Sulfite [extracellular] + H+ [extracellular] <-> H+ [cytosol] + Sulfite [cytosol] | several | - | - | -
ATP phosphohydrolase (polar-amino-acid-importing) | H2O [extracellular] + ATP [cytosol] + L-Tyrosine [extracellular] -> ADP [cytosol] + Phosphate [cytosol] + H+ [cytosol] + L-Tyrosine [cytosol] | several | 3.6.3.21 | - | -
Nonpolar-Amino-Acid-Transporting Atpase | L-Valine [extracellular] + H2O [extracellular] + ATP [cytosol] -> ADP [cytosol] + Phosphate [cytosol] + H+ [cytosol] + L-Valine [cytosol] | several | 3.6.3.22 | - | -
Cotransport of L-histidine and H+ | 2 L-Histidine [extracellular] + 2 H+ [extracellular] <-> 2 H+ [cytosol] + 2 L-Histidine [cytosol] | several | - | - | -
Cotransport of L-phenylalanine and H+ | 2 L-Phenylalanine [extracellular] + 2 H+ [extracellular] <-> 2 L-Phenylalanine [cytosol] + 2 H+ [cytosol] | several | - | - | -
inosine transport via diffusion (extracellular to periplasm) | Inosine [extracellular] <-> Inosine [cytosol] | several | - | - | -
Light_rxn_2 | 3 Phosphate [extracellular] + 3 ADP [cytosol] + 14 H+ [extracellular] <-> 3 H2O [cytosol] + 3 ATP [cytosol] + 11 H+ [cytosol] | several | - | - | -
Rxnbwi-115367.Ce | Co2+ [extracellular] + H2O [extracellular] + ATP [cytosol] <-> ADP [cytosol] + Phosphate [cytosol] + H+ [cytosol] + Co2+ [cytosol] | several | - | - | -
calcium efflux  via ABC system | H2O [extracellular] + ATP [cytosol] + Ca2+ [extracellular] <-> ADP [cytosol] + Phosphate [cytosol] + Ca2+ [cytosol] + H+ [cytosol] | several | 3.6.3.-, 3.6.3.8, 7.2.2.h | - | -
Thiamine Transport Via Abc System | Thiamin [extracellular] + H2O [extracellular] + ATP [cytosol] -> ADP [cytosol] + Phosphate [cytosol] + H+ [cytosol] + Thiamin [cytosol] | several | 7.6.2.p | - | -
Fructose transport via PEP:Pyr PTS (f6p generating) (periplasm) | Phosphoenolpyruvate [cytosol] + D-Fructose [extracellular] -> Pyruvate [cytosol] + D-fructose-6-phosphate [cytosol] | several | - | - | -
Nonpolar-Amino-Acid-Transporting Atpase | H2O [extracellular] + ATP [cytosol] + L-Tryptophan [extracellular] -> ADP [cytosol] + Phosphate [cytosol] + L-Tryptophan [cytosol] + H+ [cytosol] | several | 3.6.3.22 | - | -
Biotin ABC transporter | BIOT [extracellular] + H2O [extracellular] + ATP [cytosol] -> ADP [cytosol] + Phosphate [cytosol] + H+ [cytosol] + BIOT [cytosol] | several | - | - | -
TRANS-RXN-227.cm | Citrulline [extracellular] <-> Citrulline [cytosol] | several | - | - | -
Cotransport of L-leucine and H+ | 2 H+ [extracellular] + 2 L-Leucine [extracellular] <-> 2 H+ [cytosol] + 2 L-Leucine [cytosol] | several | - | - | -
Trans-Rxnavi-26458.Ce.Brachyexp.Deoxycytidine_Deoxycytidine | Deoxycytidine [extracellular] <-> Deoxycytidine [cytosol] | several | - | - | -
Pantothenate transport via diffusion (extracellular to periplasm) | PAN [extracellular] <-> PAN [cytosol] | several | - | - | -
Abc-Type Manganese Permease Complex | Mn2+ [extracellular] + H2O [extracellular] + ATP [cytosol] <-> Mn2+ [cytosol] + ADP [cytosol] + Phosphate [cytosol] + H+ [cytosol] | several | 3.6.3.35, 3.A.1.15.-, 7.2.2.c | - | -
Chloride/Proton Antiport | 2 Cl- [extracellular] + H+ [extracellular] <-> H+ [cytosol] + 2 Cl- [cytosol] | several | - | - | -
Cotransport of L-alanine and H+ | 2 L-Alanine [extracellular] + 2 H+ [extracellular] <-> 2 L-Alanine [cytosol] + 2 H+ [cytosol] | several | - | - | -
Cotransport of L-serine and H+ | 2 L-Serine [extracellular] + 2 H+ [extracellular] <-> 2 L-Serine [cytosol] + 2 H+ [cytosol] | several | - | - | -
aspartate-glutamate peroxisomal shuttle | L-Glutamate [extracellular] + L-Aspartate [extracellular] <-> L-Glutamate [cytosol] + L-Aspartate [cytosol] | several | - | - | -
sodium independent glutamine/arginine exchange | L-Arginine [extracellular] + L-Glutamine [extracellular] <-> L-Arginine [cytosol] + L-Glutamine [cytosol] | several | - | - | -
L-Isoleucine Transport In Via Sodium Symport | L-Isoleucine [extracellular] + Na+ [extracellular] <-> L-Isoleucine [cytosol] + Na+ [cytosol] | several | - | - | -
L-Lysine Transport Out Via Proton Antiport Reversible | L-Lysine [extracellular] + H+ [extracellular] <-> L-Lysine [cytosol] + H+ [cytosol] | several | - | - | -
Cotransport of L-cysteine and H+ | 2 H+ [extracellular] + 2 L-Cysteine [extracellular] <-> 2 H+ [cytosol] + 2 L-Cysteine [cytosol] | several | - | - | -
Cotransport of L-glycine and H+ | 2 Glycine [extracellular] + 2 H+ [extracellular] <-> 2 Glycine [cytosol] + 2 H+ [cytosol] | several | - | - | -
D-Glucose Transport Via Pep:Pyr Pts | D-Glucose [extracellular] + Phosphoenolpyruvate [cytosol] -> Pyruvate [cytosol] + D-glucose-6-phosphate [cytosol] | several | - | - | -